1262836.0 (lanl/friendlyNets): Reactions with no subsystem (part 1 of 2)
Organism: Clostridium sp. CAG:75
232 reactions and 189 genes.

- fa6 + ATP + CoA => AMP + fa6coa + PPi in the cytosol. FACOAL160(ISO) (EC 6.2.1.3), encoded by CCZ53877.1 or CCZ52380.1.
- 1-isohexadecanoyl-sn-glycerol 3-phosphate + fa6coa => CoA + H+ + 1,2-diisohexadecanoyl-sn-glycerol 3-phosphate in the cytosol. isohexadecanoyl-1-acylglycerol-3-phosphate O-acyltransferase (EC 2.3.1.51), encoded by CCZ51810.1.
- 1,2-diisohexadecanoyl-sn-glycerol 3-phosphate + CTP => PPi + H+ + CDP-1,2-diisohexadecanoylglycerol in the cytosol. isohexadecanoyl-phosphatidate cytidylyltransferase (EC 2.7.7.41), encoded by CCZ55188.1.
- CDP-1,2-diisohexadecanoylglycerol + L-Serine => Diisohexadecanoylphosphatidylserine + CMP + 2 H+ in the cytosol. isohexadecanoyl-CDPdiacylglycerol-serine O-phosphatidyltransferase (EC 2.7.8.8), encoded by CCZ52159.1.
- 2 H+ + Diisohexadecanoylphosphatidylserine => Diisohexadecanoylphosphatidylethanolamine + CO2 in the cytosol. isohexadecanoyl-phosphatidylserine decarboxylase (EC 4.1.1.65), encoded by CCZ52158.1.
- Glycerol-3-phosphate + CDP-1,2-diisohexadecanoylglycerol <=> CMP + Diisohexadecanoylphosphatidylglycerophosphate in the cytosol. isohexadecanoyl-CDPdiacylglycerol:sn-glycerol-3-phosphate 3-phosphatidyltransferase (EC 2.7.8.5), encoded by CCZ55270.1.
- H2O + Diisohexadecanoylphosphatidylglycerophosphate => Diisohexadecanoylphosphatidylglycerol + Phosphate + H+ in the cytosol. isohexadecanoyl-Phosphatidylglycerophosphate phosphohydrolase (EC 3.1.3.27), encoded by CCZ52701.1.
- 24 CDPglycerol + Diglucosyl-1,2 diisohexadecanoylglycerol <=> Isohexadecanoyllipoteichoic acid (n=24), linked, unsubstituted + 24 CMP + 24 H+ in the cytosol. isohexadecanoyl-lipoteichoic acid synthesis (n=24), linked, unsubstituted (EC 2.7.8.12), encoded by CCZ51851.1 or CCZ54580.1.
- => DNA replication in the cytosol. DNA replication, encoded by CCZ55597.1 or (CCZ52834.1 and CCZ52620.1 and (CCZ52356.1 or CCZ51709.1) and (CCZ52516.1 or CCZ52515.1) and CCZ52412.1 and (CCZ52520.1 or CCZ52616.1) and CCZ53523.1 and CCZ51958.1 and CCZ53811.1 and (CCZ52519.1 or CCZ51846.1) and CCZ52411.1 and CCZ52619.1 and CCZ53539.1 and CCZ51986.1 and (CCZ53725.1 or CCZ53724.1)) or CCZ55192.1.
- 0.00719528 Siroheme + 0.00719528 Mn2+ + 0.00309563 Stearoyllipoteichoic acid (n=24), linked, glucose substituted + 0.00719528 Heme + 0.0251172 Stearoylcardiolipin (B. subtilis) + 0.00309563 Stearoyllipoteichoic acid (n=24), linked, N-acetyl-D-glucosamine + 0.00309563 tcam + 0.00309563 Stearoyllipoteichoic acid (n=24), linked, D-alanine substituted + 0.00719528 Cl- + 0.00719528 2-Demethylmenaquinone 8 + 0.0116907 dGTP + 0.00719528 S-Adenosyl-L-methionine + 0.409331 Glycine + 0.176189 L-Phenylalanine + RNA transcription + Protein biosynthesis + 0.161028 L-Proline + 0.00719528 Calomide + 0.00719528 Tetrahydrofolate + 0.00719528 FAD + 0.0544956 L-Tryptophan + 0.0151845 TTP + 0.0424026 GTP + 0.00309563 glycerol teichoic acid (n=45), linked, unsubstituted + 0.11104 L-Tyrosine + 0.0251172 Phosphatidylglycerol dioctadecanoyl + 0.186842 L-Threonine + 0.00309563 Stearoyllipoteichoic acid (n=24), linked, unsubstituted + 0.267561 L-Alanine + 0.00719528 Sulfate + 0.0261242 CTP + 0.261005 L-Glutamine + 0.0251172 phosphatidylethanolamine dioctadecanoyl + 41.2914 ATP + 0.00719528 NADP + 0.056954 L-Cysteine + 0.00719528 Fe2+ + 0.00719528 BIOT + 0.193398 L-Arginine + 0.00719528 Putrescine + 0.34746 L-Leucine + 0.00719528 UDP-N-acetylglucosamine + 0.00719528 CoA + 0.00719528 ACP + 0.00719528 Spermidine + 0.148326 L-Aspartate + 0.00719528 TPP + 0.00309563 glycerol teichoic acid (n=45), linked, D-ala substituted + 0.00719528 Mg + 0.00309563 Bactoprenyl diphosphate + 0.00719528 NAD + DNA replication + 0.261005 L-Glutamate + 0.00309563 Peptidoglycan polymer (n subunits) + 0.0151845 dATP + 0.00719528 FMN + 0.00719528 Ca2+ + 0.00719528 K+ + 0.216753 L-Serine + 0.00719528 GSH + 0.00719528 Zn2+ + 0.00719528 Menaquinone 8 + 0.307716 L-Valine + 0.148326 L-Asparagine + 41.257 H+ + 0.0819482 L-Histidine + 0.113498 L-Methionine + 0.0116907 dCTP + 0.00719528 Riboflavin + 0.270429 L-Isoleucine + 0.0282247 UTP + 0.00719528 5-Methyltetrahydrofolate + 0.00719528 fe3 + 0.323695 L-Lysine + 0.00719528 10-Formyltetrahydrofolate + 0.00309563 glycerol teichoic acid (n=45), linked, glucose substituted + 0.00719528 Ubiquinone-8 + 0.00719528 Co2+ + 0.00719528 Cu2+ + 0.00719528 Pyridoxal phosphate => 0.00719528 Dimethylbenzimidazole + Biomass + 0.00719528 Cobinamide + 41.2498 Phosphate + 0.00719528 apo-ACP + 41.257 ADP + 0.0123825 Peptidoglycan polymer (n-1 subunits) + 45.354 H2O + 0.184897 PPi in the cytosol. biomass, no gene assigned.
- Prenol-45n teichoic acid-glucose substituted + Peptidoglycan polymer (n-1 subunits) <=> Undecaprenylphosphate + glycerol teichoic acid (n=45), linked, glucose substituted + H+ in the cytosol. Teichoic acid (glucose substituted) export (EC 3.6.3.40), encoded by CCZ52844.1 or CCZ51854.1.
- Prenol-45n teichoic acid + Peptidoglycan polymer (n-1 subunits) <=> glycerol teichoic acid (n=45), linked, unsubstituted + H+ + Undecaprenylphosphate in the cytosol. Teichoic acid (unsubstituted) export (EC 3.6.3.40), encoded by CCZ52844.1 or CCZ51854.1.
- Prenol-45n teichoic acid-alanine substituted + Peptidoglycan polymer (n-1 subunits) <=> glycerol teichoic acid (n=45), linked, D-ala substituted + H+ + Undecaprenylphosphate in the cytosol. Teichoic acid (D-alanine substituted) export (EC 3.6.3.40), encoded by CCZ52844.1 or CCZ51854.1.
- Undecaprenyl-diphospho-N-acetylmuramoyl--N-acetylglucosamine-L-ala-D-glu-meso-2-6-diaminopimeloyl-D-ala-D-ala + Peptidoglycan polymer (n-1 subunits) <=> Bactoprenyl diphosphate + Peptidoglycan polymer (n subunits) in the cytosol. Peptidoglycan subunit synthesis, encoded by CCZ54931.1 or CCZ54452.1 or CCZ55507.1.
- gly-asp-L + H2O <=> Glycine + L-Aspartate in the cytosol. aminopeptidase (EC 3.4.13.18), encoded by CCZ52951.1.
- Gly-Phe + H2O <=> L-Phenylalanine + Glycine in the cytosol. Gly-Phe aminopeptidase (EC 3.4.11.2), encoded by CCZ52951.1.
- H2O + L-alanylglycine <=> L-Alanine + Glycine in the cytosol. aminopeptidase (EC 3.4.13.18), encoded by CCZ52951.1.
- Gly-Tyr + H2O <=> L-Tyrosine + Glycine in the cytosol. Gly-Try aminopeptidase (EC 3.4.11.2), encoded by CCZ52951.1.
- Gly-Gln + H2O <=> Glycine + L-Glutamine in the cytosol. aminopeptidase (EC 3.4.13.18), encoded by CCZ52951.1.
- Gly-Cys + H2O <=> Glycine + L-Cysteine in the cytosol. Gly-Cys aminopeptidase (EC 3.4.11.2), encoded by CCZ52951.1.
- gly-glu-L + H2O <=> L-Glutamate + Glycine in the cytosol. methionyl aminopeptidase, encoded by CCZ52951.1.
- 10-Formyltetrahydrofolate + ATP + L-Glutamate => 10-Formyl-THF-L-glutamate + ADP + Phosphate + H+ in the cytosol. 10-Formyltetrahydrofolate:L-glutamate ligase (ADP-forming) (EC 6.3.2.12, 6.3.2.17), encoded by CCZ52875.1 and CCZ52875.1.
- H2O + ala-L-glu-L <=> L-Glutamate + L-Alanine in the cytosol. methionyl aminopeptidase, encoded by CCZ52951.1.
- H2O + ala-L-Thr-L <=> L-Threonine + L-Alanine in the cytosol. methionyl aminopeptidase, encoded by CCZ52951.1.
- Ala-Gln + H2O <=> L-Alanine + L-Glutamine in the cytosol. aminopeptidase (EC 3.4.13.18), encoded by CCZ52951.1.
- H2O + ala-L-asp-L <=> L-Alanine + L-Aspartate in the cytosol. aminopeptidase (EC 3.4.13.18), encoded by CCZ52951.1.
- Ala-His + H2O <=> L-Alanine + L-Histidine in the cytosol. aminopeptidase (EC 3.4.13.18), encoded by CCZ52951.1.
- met-L-ala-L + H2O + H+ <=> L-Alanine + L-Methionine in the cytosol. methionyl aminopeptidase, encoded by CCZ52951.1.
- H2O + Gly-Met <=> Glycine + L-Methionine in the cytosol. aminopeptidase (EC 3.4.13.18), encoded by CCZ52951.1.
- Gly-Leu + H2O <=> Glycine + L-Leucine in the cytosol. Gly-Leu aminopeptidase (EC 3.4.11.2), encoded by CCZ52951.1.
- H2O + gly-asn-L <=> Glycine + L-Asparagine in the cytosol. methionyl aminopeptidase, encoded by CCZ52951.1.
- Cystathionine + Succinate + H+ <=> L-Cysteine + O-Succinyl-L-homoserine in the cytosol. O-Succinyl-L-homoserine succinate-lyase (adding cysteine) (EC 2.5.1.48), encoded by CCZ52029.1.
- Myristoyl-ACP + 1-tetradecanoyl-sn-glycerol 3-phosphate + H+ => ACP + 1,2-ditetradecanoyl-sn-glycerol 3-phosphate in the cytosol. 1-tetradecanoyl-sn-glycerol 3-phosphate O-acyltransferase (n-C14:0) (EC 2.3.1.51), encoded by CCZ51810.1 or CCZ53675.1.
- hexadecenoate + ATP + ACP => Hexadecenoyl-ACP + PPi + AMP + 2 H+ in the cytosol. acyl-[acyl-carrier-protein] synthetase  (n-C16:1) (EC 6.2.1.20), encoded by CCZ55421.1.
- 1-hexadec-9-enoyl-sn-glycerol 3-phosphate + H+ + Hexadecenoyl-ACP => ACP + 1,2-dihexadec-9-enoyl-sn-glycerol 3-phosphate in the cytosol. 1-hexadec-7-enoyl-sn-glycerol 3-phosphate O-acyltransferase (n-C16:1) (EC 2.3.1.51), encoded by CCZ51810.1.
- ddca + ATP + ACP => PPi + AMP + H+ + Dodecanoyl-ACP in the cytosol. laurate-[acyl-carrier-protein] ligase (EC 6.2.1.20), encoded by CCZ55421.1.
- Dodecanoyl-ACP + 1-dodecanoyl-sn-glycerol 3-phosphate + H+ => 1,2-didodecanoyl-sn-glycerol 3-phosphate + ACP in the cytosol. 1-tetradecanoyl-sn-glycerol 3-phosphate O-acyltransferase (n-C12:0) (EC 2.3.1.51), encoded by CCZ51810.1.
- tetradecenoate + ATP + ACP => PPi + AMP + 2 H+ + Tetradecenoyl-ACP in the cytosol. acyl-[acyl-carrier-protein] synthetase  (n-C14:1) (EC 6.2.1.20), encoded by CCZ55421.1.
- Tetradecenoyl-ACP + 1-tetradec-7-enoyl-sn-glycerol 3-phosphate + H+ => ACP + 1,2-ditetradec-7-enoyl-sn-glycerol 3-phosphate in the cytosol. 1-tetradec-7-enoyl-sn-glycerol 3-phosphate O-acyltransferase (n-C14:1) (EC 2.3.1.51), encoded by CCZ51810.1.
- 1,2-ditetradec-7-enoyl-sn-glycerol 3-phosphate + CTP => CDP-1,2-ditetradec-7-enoylglycerol + PPi + H+ in the cytosol. CDP-diacylglycerol synthetase (n-C14:1) (EC 2.7.7.41), encoded by CCZ55188.1.
- Glycerol-3-phosphate + CDP-1,2-ditetradec-7-enoylglycerol <=> CMP + Phosphatidylglycerophosphate ditetradec-7-enoyl in the cytosol. Phosphatidylglycerol synthase (n-C14:1) (EC 2.7.8.5), encoded by CCZ55270.1.
- Phosphatidylglycerophosphate ditetradec-7-enoyl + H2O => Phosphatidylglycerol ditetradec-7-enoyl + Phosphate + H+ in the cytosol. phosphatidylglycerol phosphate phosphatase (n-C14:1) (EC 3.1.3.27), encoded by CCZ52701.1.
- L-Serine + CDP-1,2-ditetradec-7-enoylglycerol => CMP + 2 H+ + phosphatidylserine ditetradec-7-enoyl in the cytosol. Phosphatidylserine syntase (n-C14:1) (EC 2.7.8.8), encoded by CCZ52159.1.
- phosphatidylserine ditetradec-7-enoyl + 2 H+ => phosphatidylethanolamine ditetradec-7-enoyl + CO2 in the cytosol. Phosphatidylserine decarboxylase (n-C14:1) (EC 4.1.1.65), encoded by CCZ52158.1.
- 2 H+ + Glycerol-3-phosphate + Tetradecenoyl-ACP => ACP + 1-tetradec-7-enoyl-sn-glycerol 3-phosphate in the cytosol. glycerol-3-phosphate acyltransferase (C14:1) (EC 2.3.1.15), encoded by CCZ55421.1.
- CTP + 1,2-didodecanoyl-sn-glycerol 3-phosphate => CDP-1,2-didodecanoylglycerol + PPi + H+ in the cytosol. CDP-diacylglycerol synthetase (n-C12:0) (EC 2.7.7.41), encoded by CCZ55188.1.
- L-Serine + CDP-1,2-didodecanoylglycerol => CMP + 2 H+ + phosphatidylserine didodecanoyl in the cytosol. Phosphatidylserine syntase (n-C12:0) (EC 2.7.8.8), encoded by CCZ52159.1.
- phosphatidylserine didodecanoyl + 2 H+ => phosphatidylethanolamine didodecanoyl + CO2 in the cytosol. Phosphatidylserine decarboxylase (n-C12:0) (EC 4.1.1.65), encoded by CCZ52158.1.
- Glycerol-3-phosphate + CDP-1,2-didodecanoylglycerol <=> CMP + Phosphatidylglycerophosphate didodecanoyl in the cytosol. Phosphatidylglycerol synthase (n-C12:0) (EC 2.7.8.5), encoded by CCZ55270.1.
- Phosphatidylglycerophosphate didodecanoyl + H2O => Phosphatidylglycerol didodecanoyl + Phosphate + H+ in the cytosol. phosphatidylglycerol phosphate phosphatase (n-C14:0) (EC 3.1.3.27), encoded by CCZ52701.1.
- Glycerol-3-phosphate + Dodecanoyl-ACP => ACP + 1-dodecanoyl-sn-glycerol 3-phosphate in the cytosol. glycerol-3-phosphate acyltransferase (C12:0) (EC 2.3.1.15), encoded by CCZ55421.1.
- 1,2-dihexadec-9-enoyl-sn-glycerol 3-phosphate + CTP => PPi + H+ + CDP-1,2-dihexadec-9-enoylglycerol in the cytosol. CDP-diacylglycerol synthetase (n-C16:1) (EC 2.7.7.41), encoded by CCZ55188.1.
- CDP-1,2-dihexadec-9-enoylglycerol + L-Serine => phosphatidylserine dihexadec-9-enoyl + CMP + 2 H+ in the cytosol. Phosphatidylserine syntase (n-C16:1) (EC 2.7.8.8), encoded by CCZ52159.1.
- 2 H+ + phosphatidylserine dihexadec-9-enoyl => phosphatidylethanolamine dihexadec-9enoyl + CO2 in the cytosol. Phosphatidylserine decarboxylase (n-C16:1) (EC 4.1.1.65), encoded by CCZ52158.1.
- Glycerol-3-phosphate + CDP-1,2-dihexadec-9-enoylglycerol <=> CMP + Phosphatidylglycerophosphate dihexadec-9-enoyl in the cytosol. Phosphatidylglycerol synthase (n-C16:1) (EC 2.7.8.5), encoded by CCZ55270.1.
- Phosphatidylglycerophosphate dihexadec-9-enoyl + H2O => Phosphatidylglycerol dihexadec-9-enoyl + Phosphate + H+ in the cytosol. phosphatidylglycerol phosphate phosphatase (n-C16:1) (EC 3.1.3.27), encoded by CCZ52701.1.
- CTP + 1,2-ditetradecanoyl-sn-glycerol 3-phosphate => PPi + H+ + CDP-1,2-ditetradecanoylglycerol in the cytosol. CDP-diacylglycerol synthetase (n-C14:0) (EC 2.7.7.41), encoded by CCZ55188.1.
- CDP-1,2-ditetradecanoylglycerol + L-Serine => phosphatidylserine ditetradecanoyl + CMP + 2 H+ in the cytosol. Phosphatidylserine syntase (n-C14:0) (EC 2.7.8.8), encoded by CCZ52159.1.
- 2 H+ + phosphatidylserine ditetradecanoyl => phosphatidylethanolamine ditetradecanoyl + CO2 in the cytosol. Phosphatidylserine decarboxylase (n-C14:0) (EC 4.1.1.65), encoded by CCZ52158.1.
- Glycerol-3-phosphate + CDP-1,2-ditetradecanoylglycerol <=> CMP + Phosphatidylglycerophosphate ditetradecanoyl in the cytosol. Phosphatidylglycerol synthase (n-C14:0) (EC 2.7.8.5), encoded by CCZ55270.1.
- Phosphatidylglycerophosphate ditetradecanoyl + H2O => Phosphatidylglycerol ditetradecanoyl + Phosphate + H+ in the cytosol. phosphatidylglycerol phosphate phosphatase (n-C14:0) (EC 3.1.3.27), encoded by CCZ52701.1.
- LACT + H2O <=> D-Glucose + Galactose in the cytosol. Lactose galactohydrolase (EC 3.2.1.108, 3.2.1.23), encoded by CCZ54538.1 or CCZ53082.1 or CCZ51748.1 or CCZ52011.1 or CCZ54198.1 or CCZ55435.1 or CCZ54537.1 or CCZ51639.1 or CCZ54199.1.
- Maltose + Maltohexaose <=> Maltoheptaose + D-Glucose in the cytosol. Amylomaltase (maltohexaose) (EC 2.4.1.25), encoded by CCZ53497.1.
- S-Adenosyl-L-methionine + Tetrahydropteroyltri-L-glutamate => S-Adenosyl-homocysteine + 5-Methyltetrahydropteroyltri-L-glutamate + H+ in the cytosol. Methyltransferase (EC 2.1.1.-), encoded by CCZ52218.1.
- H2S2O3 + O-Acetyl-L-serine + trdrd => Acetate + Sulfite + H+ + L-Cysteine + trdox in the cytosol. O3-acetyl-L-serine:thiosulfate 2-amino-2-carboxyethyltransferase (reducing, L-cysteine-forming) (EC 2.5.1.47, 2.5.1.49), encoded by CCZ53216.1 or CCZ52386.1 or CCZ52035.1.
- 13-methyl-3-oxo-tetra-decanoyl-ACP + NADPH + H+ <=> 13-methyl-3-hydroxy-tetra-decanoyl-ACP + NADP in the cytosol. 13-methyl-3-oxo-tetra-decanoyl-ACP:NADP+ oxidoreductase (EC 1.1.1.0), encoded by CCZ55483.1.
- 13-methyl-3-hydroxy-tetra-decanoyl-ACP <=> 13-methyl-trans-tetra-dec-2-enoyl-ACP + H2O in the cytosol. 13-methyl-3-hydroxy-tetra-decanoyl-ACP hydro-lyase (EC 4.2.1.0), encoded by CCZ55416.1.
- 8-methyl-3-oxo-nonanoyl-ACP + NADPH + H+ <=> 8-methyl-3-hydroxy-nonanoyl-ACP + NADP in the cytosol. 8-methyl-3-oxo-nonanoyl-ACP:NADP+ oxidoreductase (EC 1.1.1.0), encoded by CCZ55483.1.
- TTP + NAD => dTDP + NADP + H+ in the cytosol. NAD kinase (dTTP) (EC 2.7.1.23), encoded by CCZ52445.1.
- gly-pro-L + H2O => Glycine + L-Proline in the cytosol. methionyl aminopeptidase, encoded by CCZ52951.1.
- fa4 + ATP + CoA => fa4coa + PPi + AMP in the cytosol. FACOAL150(anteiso) (EC 6.2.1.3), encoded by CCZ53877.1 or CCZ52380.1.
- 1-anteisopentadecanoyl-sn-glycerol 3-phosphate + fa4coa => CoA + H+ + 1,2-dianteisopentadecanoyl-sn-glycerol 3-phosphate in the cytosol. anteisopentadecanoyl-1-acylglycerol-3-phosphate O-acyltransferase (EC 2.3.1.51), encoded by CCZ51810.1.
- 1,2-dianteisopentadecanoyl-sn-glycerol 3-phosphate + CTP => PPi + H+ + CDP-1,2-dianteisopentadecanoylglycerol in the cytosol. anteisopentadecanoyl-phosphatidate cytidylyltransferase (EC 2.7.7.41), encoded by CCZ55188.1.
- CDP-1,2-dianteisopentadecanoylglycerol + L-Serine => Dianteisopentadecanoylphosphatidylserine + CMP + 2 H+ in the cytosol. anteisopentadecanoyl-CDPdiacylglycerol-serine O-phosphatidyltransferase (EC 2.7.8.8), encoded by CCZ52159.1.
- 2 H+ + Dianteisopentadecanoylphosphatidylserine => Dianteisopentadecanoylphosphatidylethanolamine + CO2 in the cytosol. anteisopentadecanoyl-phosphatidylserine decarboxylase (EC 4.1.1.65), encoded by CCZ52158.1.
- Glycerol-3-phosphate + CDP-1,2-dianteisopentadecanoylglycerol <=> Dianteisopentadecanoylphosphatidylglycerophosphate + CMP in the cytosol. anteisopentadecanoyl-CDPdiacylglycerol:sn-glycerol-3-phosphate 3-phosphatidyltransferase (EC 2.7.8.5), encoded by CCZ55270.1.
- H2O + Dianteisopentadecanoylphosphatidylglycerophosphate => Dianteisopentadecanoylphosphatidylglycerol + Phosphate + H+ in the cytosol. anteisopentadecanoyl-Phosphatidylglycerophosphate phosphohydrolase (EC 3.1.3.27), encoded by CCZ52701.1.
- L-Lactate + Ubiquinone-8 => Ubiquinol-8 + Pyruvate in the cytosol. lactate oxidation (EC 1.1.2.3), encoded by CCZ54456.1.
- UTP + Pyruvate => UDP + Phosphoenolpyruvate + H+ in the cytosol. UTP:pyruvate 2-O-phosphotransferase (EC 2.7.1.40), encoded by CCZ53778.1.
- Reducedferredoxin + CO2 + Acetyl-CoA + H+ <=> Oxidizedferredoxin + CoA + Pyruvate in the cytosol. pyruvate ferredoxin oxidoreductase (EC 1.2.7.1), encoded by CCZ54408.1 or CCZ54224.1 or CCZ54417.1 or CCZ54411.1 or CCZ54413.1.
- Pyruvate + CTP => Phosphoenolpyruvate + H+ + CDP in the cytosol. CTP:pyruvate 2-O-phosphotransferase (EC 2.7.1.40), encoded by CCZ53778.1.
- Pyruvate + 2-Hydroxyethyl-ThPP => TPP + ALCTT in the cytosol. 2-Acetolactate pyruvate-lyase (carboxylating) (EC 2.2.1.6), no gene assigned.
- 2-Oxobutyrate + 2-Hydroxyethyl-ThPP <=> TPP + 2-Aceto-2-hydroxybutanoate in the cytosol. (S)-2-Aceto-2-hydroxybutanoate pyruvate-lyase (carboxylating) (EC 2.2.1.6), encoded by CCZ55550.1 and CCZ52880.1.
- H2O + ATP + CO2 + Pyruvate => ADP + Phosphate + Oxaloacetate + 2 H+ in the cytosol. pyruvate carboxylase, no gene assigned.
- Indolepyruvate + CoA + Oxidizedferredoxin <=> S-2-(Indol-3-yl)acetyl-CoA + CO2 + Reducedferredoxin in the cytosol. 3-(indol-3-yl)pyruvate:ferredoxin oxidoreductase (decarboxylating,CoA-indole-acetylating) (EC 1.2.7.8), encoded by CCZ52918.1 or CCZ52919.1.
- strcoa + 1-octadecanoyl-sn-glycerol 3-phosphate + H+ => 1,2-dioctadecanoyl-sn-glycerol 3-phosphate + CoA in the cytosol. stearoyl-1-acylglycerol-3-phosphate O-acyltransferase (EC 2.3.1.51), encoded by CCZ51810.1.
- CTP + 1,2-dioctadecanoyl-sn-glycerol 3-phosphate => CDP-1,2-dioctadecanoylglycerol + PPi + H+ in the cytosol. CDP-diacylglycerol synthetase (n-C18:0) (EC 2.7.7.41), encoded by CCZ55188.1.
- L-Serine + CDP-1,2-dioctadecanoylglycerol => CMP + 2 H+ + phosphatidylserine dioctadecanoyl in the cytosol. Phosphatidylserine syntase (n-C18:0) (EC 2.7.8.8), encoded by CCZ52159.1.
- phosphatidylserine dioctadecanoyl + 2 H+ => phosphatidylethanolamine dioctadecanoyl + CO2 in the cytosol. Phosphatidylserine decarboxylase (n-C18:0) (EC 4.1.1.65), encoded by CCZ52158.1.
- Glycerol-3-phosphate + CDP-1,2-dioctadecanoylglycerol <=> CMP + Phosphatidylglycerophosphate dioctadecanoyl in the cytosol. Phosphatidylglycerol synthase (n-C18:0) (EC 2.7.8.5), encoded by CCZ55270.1.
- Phosphatidylglycerophosphate dioctadecanoyl + H2O => Phosphatidylglycerol dioctadecanoyl + Phosphate + H+ in the cytosol. phosphatidylglycerol phosphate phosphatase (n-C18:0) (EC 3.1.3.27), encoded by CCZ52701.1.
- 2 Phosphatidylglycerol dioctadecanoyl => Glycerol + Stearoylcardiolipin (B. subtilis) in the cytosol. stearoyl-cardiolipin synthase, no gene assigned.
- 4-methyl-3-oxo-pentanoyl-ACP + NADPH + H+ <=> 4-methyl-3-hydroxy-pentanoyl-ACP + NADP in the cytosol. 4-methyl-3-oxo-pentanoyl-ACP:NADP+ oxidoreductase (EC 1.1.1.0), encoded by CCZ55483.1.
- 10-methyl-3-oxo-undecanoyl-ACP + NADPH + H+ <=> 10-methyl-3-hydroxy-undecanoyl-ACP + NADP in the cytosol. 10-methyl-3-oxo-undecanoyl-ACP:NADP+ oxidoreductase (EC 1.1.1.0), encoded by CCZ55483.1.
- 5-methyl-3-oxo-hexanoyl-ACP + NADPH + H+ <=> 5-methyl-3-hydroxy-hexanoyl-ACP + NADP in the cytosol. 5-methyl-3-oxo-hexanoyl-ACP:NADP+ oxidoreductase (EC 1.1.1.0), encoded by CCZ55483.1.
- Diglucosyl-1,2 diisoheptadecanoylglycerol + 24 CDPglycerol <=> Isoheptadecanoyllipoteichoic acid (n=24), linked, unsubstituted + 24 CMP + 24 H+ in the cytosol. isoheptadecanoyl-lipoteichoic acid synthesis (n=24), linked, unsubstituted (EC 2.7.8.12), encoded by CCZ51851.1 or CCZ54580.1.
- Undecaprenyl-diphospho-N-acetylmuramoyl-(N-acetylglucosamine)-L-alanyl-D-glutamyl-L-lysyl-D-alanyl-D-alanine + ATP + NH3 => Undecaprenyl-diphospho-N-acetylmuramoyl-(N-acetylglucosamine)-L-alanyl-D-glutaminyl-L-lysyl-D-alanyl-D-alanine + ADP + Phosphate + H+ in the cytosol. Undecaprenyl-diphospho-N-acetylmuramoyl-(N-acetylglucosamine)- (EC 6.3.1.2), encoded by CCZ53750.1.
- H+ + dATP + GMP <=> GDP + dADP in the cytosol. guanylate kinase (GMP:dATP), encoded by CCZ52428.1.
- => RNA transcription in the cytosol. RNA transcription, encoded by (CCZ52711.1 or CCZ52709.1) and CCZ52622.1 and CCZ51897.1 and CCZ55262.1 and CCZ52946.1 and (CCZ52711.1 or CCZ52709.1) and CCZ52436.1.
- two linked disacharide pentapeptide and tetrapeptide murein units (uncrosslinked, middle of chain) + H2O <=> D-Alanine + two linked disacharide tetrapeptide murein units (uncrosslinked, middle of chain) in the cytosol. murein D,D-carboxypeptidase (murein5p4p) (periplasm) (EC 3.4.16.4), encoded by CCZ51811.1 or CCZ51935.1 or CCZ53825.1 or CCZ53676.1 or CCZ55523.1.
- two disacharide linked murein units, pentapeptide crosslinked tetrapeptide (A2pm->D-ala) (middle of chain) + H2O <=> D-Alanine + two disacharide linked murein units, tetrapeptide corsslinked tetrapeptide (A2pm->D-ala) (middle of chain) in the cytosol. murein D,D-carboxypeptidase (murein5px4p) (periplasm) (EC 3.4.16.4), encoded by CCZ51811.1 or CCZ51935.1 or CCZ53825.1 or CCZ53676.1 or CCZ55523.1.
- 45 ATP + 45 D-Alanine + Prenol-45n teichoic acid => 45 PPi + 45 AMP + 90 H+ + Prenol-45n teichoic acid-alanine substituted in the cytosol. D-alanine-poly(phosphoribitol) ligase (EC 6.1.1.13), no gene assigned.
- 24 ATP + 24 D-Alanine + Stearoyllipoteichoic acid (n=24), linked, unsubstituted => 24 PPi + 24 AMP + 48 H+ + Stearoyllipoteichoic acid (n=24), linked, D-alanine substituted in the cytosol. stearoyl-lipoteichoic acid synthesis (n=24), unlinked, D-alanine substituted, no gene assigned.
- two disacharide linked murein units, tetrapeptide corsslinked tetrapeptide (A2pm->D-ala) (middle of chain) + H2O <=> two linked disacharide tetrapeptide murein units (uncrosslinked, middle of chain) in the cytosol. murein D,D-endopeptidase (murein4px4p) (periplasm), encoded by CCZ51811.1 or CCZ51935.1 or CCZ53825.1 or CCZ53676.1 or CCZ55523.1.
- (R)-3-hydroxy-cis-vacc-11-enoyl-[acyl-carrier protein] <=> trans-3-cis-11-vacceoyl-[acyl-carrier protein] + H2O in the cytosol. 3-hydroxyacyl-[acyl-carrier-protein] dehydratase (n-C18:1) (EC 4.2.1.61), encoded by CCZ55416.1.
- 7-methyl-3-oxo-octanoyl-ACP + NADPH + H+ <=> NADP + 7-methyl-3-hydroxy-octanoyl-ACP in the cytosol. 7-methyl-3-oxo-octanoyl-ACP:NADP+ oxidoreductase (EC 1.1.1.0), encoded by CCZ55483.1.
- 7-methyl-3-hydroxy-octanoyl-ACP <=> 7-methyl-trans-oct-2-enoyl-ACP + H2O in the cytosol. 7-methyl-3-hydroxy-octanoyl-ACP hydro-lyase (EC 4.2.1.0), encoded by CCZ55416.1.
- Ala-Leu + H2O => L-Leucine + L-Alanine in the cytosol. aminopeptidase (EC 3.4.13.18), encoded by CCZ52951.1.
- Diglucosyl-1,2 diisotetradecanoylglycerol + 24 CDPglycerol <=> Isotetradecanoyllipoteichoic acid (n=24), linked, unsubstituted + 24 CMP + 24 H+ in the cytosol. isotetradecanoyl-lipoteichoic acid synthesis (n=24), linked, unsubstituted (EC 2.7.8.12), encoded by CCZ51851.1 or CCZ54580.1.
- fa12 + ATP + CoA => fa12coa + PPi + AMP in the cytosol. FACOAL170(anteiso) (EC 6.2.1.3), encoded by CCZ53877.1 or CCZ52380.1.
- 1-anteisoheptadecanoyl-sn-glycerol 3-phosphate + fa12coa => 1,2-dianteisoheptadecanoyl-sn-glycerol 3-phosphate + CoA + H+ in the cytosol. anteisoheptadecanoyl-1-acylglycerol-3-phosphate O-acyltransferase (EC 2.3.1.51), encoded by CCZ51810.1.
- CTP + 1,2-dianteisoheptadecanoyl-sn-glycerol 3-phosphate => PPi + H+ + CDP-1,2-dianteisoheptadecanoylglycerol in the cytosol. anteisoheptadecanoyl-phosphatidate cytidylyltransferase (EC 2.7.7.41), encoded by CCZ55188.1.
- CDP-1,2-dianteisoheptadecanoylglycerol + L-Serine => Dianteisoheptadecanoylphosphatidylserine + CMP + 2 H+ in the cytosol. anteisoheptadecanoyl-CDPdiacylglycerol-serine O-phosphatidyltransferase (EC 2.7.8.8), encoded by CCZ52159.1.
- 2 H+ + Dianteisoheptadecanoylphosphatidylserine => Dianteisoheptadecanoylphosphatidylethanolamine + CO2 in the cytosol. anteisoheptadecanoyl-phosphatidylserine decarboxylase (EC 4.1.1.65), encoded by CCZ52158.1.